De Novo Triacylglycerol Biosynthesis TG(14:0/20:1(11Z)/22:2(13Z,16Z)) (SMP0088223, PW089242)

Organism: Rattus norvegicus
Category: Metabolite Pathway / Metabolic
Propagated by homology from SMP0016509

Description:
A triglyceride (TG, triacylglycerol, TAG, or triacylglyceride) is an ester derived from glycerol and three fatty acids. Triglycerides are the main constituents of body fat in humans and other animals, as well as vegetable fat. They are also present in the blood to enable the bidirectional transference of adipose fat and blood glucose from the liver, and are a major component of human skin oils (Wikipedia). De novo biosynthesis of triglycerides is also known as the phosphatidic acid pathway, and it is mainly associated with the liver and adipose tissue. All membrane-localized enzymes are coloured dark green in the image. First, dihydroxyacetone phosphate (or glycerone phosphate) from glycolysis is used by the cytosolic enzyme glycerol-3-phosphate dehydrogenase [NAD(+)] to synthesize sn-glycerol 3-phosphate. Second, the mitochondrial outer membrane enzyme glycerol-3-phosphate acyltransferase esterifies an acyl-group to the sn-1 position of sn-glycerol 3-phosphate to form 1-acyl-sn-glycerol 3-phosphate (lysophosphatidic acid or LPA). The next three steps are localized to the endoplasmic reticulum membrane. The enzyme 1-acyl-sn-glycerol-3-phosphate acyltransferase converts LPA into phosphatidic acid (1,2-diacyl-sn-glycerol 3-phosphate) by esterifying an acyl-group to the sn-2 position of the glycerol backbone. Next, magnesium-dependent phosphatidate phosphatase catalyzes the conversion of phosphatidic acid into diacylglycerol. Last, the enzyme diacylglycerol O-acyltransferase synthesizes triacylglycerol from diacylglycerol and a fatty acyl-CoA.

Proteins:
Glycerol-3-phosphate dehydrogenase [NAD(+)] (Gpd1l, D3ZAP9); Glycerol-3-phosphate acyltransferase 2, mitochondrial (Gpat2, D3ZI76); 1-acylglycerol-3-phosphate O-acyltransferase 1; Lipin 2; Diacylglycerol O-acyltransferase 1 (Dgat1, Q9ERM3)

Metabolites:
Coenzyme A; DG(14:0/20:1(11Z)/0:0); Dihydroxyacetone phosphate; Docosadienoyl-CoA; Glycerol 3-phosphate; Gondoyl-CoA; Hydrogen Ion; LPA(14:0/0:0); NAD; NADH; PA(14:0/20:1(11Z)); Phosphate; TG(14:0/20:1(11Z)/22:2(13Z,16Z)); Tetradecanoyl-CoA; Water

Steps:
1. NADH + Dihydroxyacetone phosphate + Hydrogen Ion => NAD + Glycerol 3-phosphate; catalysed by Glycerol-3-phosphate dehydrogenase [NAD(+)], cytoplasmic (Gpd1l)
2. Tetradecanoyl-CoA + Glycerol 3-phosphate => Coenzyme A + LPA(14:0/0:0); catalysed by Glycerol-3-phosphate acyltransferase 2, mitochondrial (Gpat2)
3. Transport: LPA(14:0/0:0) [Mitochondrial Outer Membrane] => LPA(14:0/0:0) [Endoplasmic Reticulum Membrane]
4. Gondoyl-CoA + LPA(14:0/0:0) => Coenzyme A + PA(14:0/20:1(11Z)); catalysed by 1-acylglycerol-3-phosphate O-acyltransferase 1
5. Water + PA(14:0/20:1(11Z)) => DG(14:0/20:1(11Z)/0:0) + Phosphate; catalysed by Lipin 2
6. DG(14:0/20:1(11Z)/0:0) + Docosadienoyl-CoA => Coenzyme A + TG(14:0/20:1(11Z)/22:2(13Z,16Z)); catalysed by Diacylglycerol O-acyltransferase (Dgat1)

Linked pathways:
Glycolysis via Dihydroxyacetone phosphate

References:
PMID 15057822, PMID 22673903